Inositol phosphate metabolism - Lacticaseibacillus rhamnosus Lc 705
KEGG pathway lrl00562
Organism: Lacticaseibacillus rhamnosus Lc 705 (Prokaryotes > Bacteria > Bacilli > Lacticaseibacillus)
Projected from a reference pathway through KEGG orthologs, so not all of it need apply to this organism.
Class: Metabolism > Carbohydrate metabolism

Reactions:
  1D-myo-Inositol 3-phosphate => myo-Inositol. 1D-myo-Inositol 3-phosphate + H2O <=> myo-Inositol + Orthophosphate (R01187, EC 3.1.3.25). Catalysed by myo-inositol-1(or 4)-monophosphatase: suhB (LC705_01340).
  Inositol 1-phosphate => myo-Inositol. Inositol 1-phosphate + H2O <=> myo-Inositol + Orthophosphate (R01185, EC 3.1.3.25). Catalysed by myo-inositol-1(or 4)-monophosphatase: suhB.
  myo-Inositol <=> 2,4,6/3,5-Pentahydroxycyclohexanone. myo-Inositol + NAD+ <=> 2,4,6/3,5-Pentahydroxycyclohexanone + NADH + H+ (R01183, EC 1.1.1.18). Catalysed by myo-inositol 2-dehydrogenase / D-chiro-inositol 1-dehydrogenase: iolG1 (LC705_00257), iolG2 (LC705_00258).
  2,4,6/3,5-Pentahydroxycyclohexanone <=> 3D-3,5/4-Trihydroxycyclohexane-1,2-dione. 2,4,6/3,5-Pentahydroxycyclohexanone <=> 3D-3,5/4-Trihydroxycyclohexane-1,2-dione + H2O (R02782, EC 4.2.1.44). Catalysed by inosose dehydratase: iolE (LC705_00259).
  3D-3,5/4-Trihydroxycyclohexane-1,2-dione => 5-Deoxy-D-glucuronate. 3D-3,5/4-Trihydroxycyclohexane-1,2-dione + H2O <=> 5-Deoxy-D-glucuronate (R08603, EC 3.7.1.22). Catalysed by 3D-(3,5/4)-trihydroxycyclohexane-1,2-dione acylhydrolase (decyclizing): iolD (LC705_00256).
  5-Deoxy-D-glucuronate <=> 2-Deoxy-5-keto-D-gluconic acid (R08503, EC 5.3.1.30). Catalysed by 5-deoxy-glucuronate isomerase: iolB (LC705_00254).
  2-Deoxy-5-keto-D-gluconic acid => 2-Deoxy-5-keto-D-gluconic acid 6-phosphate. 2-Deoxy-5-keto-D-gluconic acid + ATP <=> 2-Deoxy-5-keto-D-gluconic acid 6-phosphate + ADP (R05661, EC 2.7.1.92). Catalysed by 5-dehydro-2-deoxygluconokinase: iolC (LC705_00255).
  2-Deoxy-5-keto-D-gluconic acid 6-phosphate => Glycerone phosphate + 3-Oxopropanoate. 2-Deoxy-5-keto-D-gluconic acid 6-phosphate <=> 3-Oxopropanoate + Glycerone phosphate (R05378, EC 4.1.2.29). Catalysed by 6-phospho-5-dehydro-2-deoxy-D-gluconate aldolase: iolJ (LC705_00260).
  3-Oxopropanoate => Acetyl-CoA. 3-Oxopropanoate + CoA + NAD+ <=> Acetyl-CoA + CO2 + NADH + H+ (R00705, EC 1.2.1.18, 1.2.1.27). Catalysed by malonate-semialdehyde dehydrogenase (acetylating) / methylmalonate-semialdehyde dehydrogenase: iolA (LC705_00253).
  3-Oxopropanoate => Acetyl-CoA. 3-Oxopropanoate + CoA + NADP+ <=> Acetyl-CoA + CO2 + NADPH + H+ (R00706, EC 1.2.1.18). Catalysed by malonate-semialdehyde dehydrogenase (acetylating) / methylmalonate-semialdehyde dehydrogenase: iolA.
  Glycerone phosphate => D-Glyceraldehyde 3-phosphate. D-Glyceraldehyde 3-phosphate <=> Glycerone phosphate (R01015, EC 5.3.1.1). Catalysed by triosephosphate isomerase (TIM): tpiA (LC705_00988).
  myo-Inositol 4-phosphate => myo-Inositol. myo-Inositol 4-phosphate + H2O <=> myo-Inositol + Orthophosphate (R01186, EC 3.1.3.25). Catalysed by myo-inositol-1(or 4)-monophosphatase: suhB.
  1D-chiro-Inositol <=> 1-Keto-D-chiro-inositol. 1D-chiro-Inositol + NAD+ <=> 1-Keto-D-chiro-inositol + NADH + H+ (R09951, EC 1.1.1.369). Catalysed by myo-inositol 2-dehydrogenase / D-chiro-inositol 1-dehydrogenase: iolG1, iolG2.
  1-Keto-D-chiro-inositol <=> 2,4,6/3,5-Pentahydroxycyclohexanone (R09952, EC 5.3.99.11). Catalysed by 2-keto-myo-inositol isomerase: iolI (LC705_00262).
